One subsystem of Lactobacillus plantarum subsp. plantarum ATCC 14917 (Tjmoutinho/Lactobacillus), a genome-scale metabolic model of Lactiplantibacillus plantarum subsp. plantarum ATCC 14917 = JCM 1149 = CGMCC 1.2437: 7 reactions and 4 genes.
The model file names no subsystems; reactions are grouped by the subsystem or pathway that their identifiers have in BiGG, VMH, KEGG or MetaCyc, so a group may be only a fragment of its pathway.

reaction | equation | compartment | EC | gene rule | PMID
N6-Acetyl-LL-2,6-diaminoheptanedioate amidohydrolase | H2O + N-acetyl-LL-2,6-diaminopimelate <-> Acetate + LL-2,6-Diaminopimelate | cytosol | 3.5.1.47 | 525338_._3_._peg_._1217 | -
LL-2,6-Diaminoheptanedioate 2-epimerase | LL-2,6-Diaminopimelate <-> meso-2,6-Diaminopimelate | cytosol | 5.1.1.7 | 525338_._3_._peg_._1845 | -
meso-2,6-diaminoheptanedioate carboxy-lyase (L-lysine-forming) | H+ + meso-2,6-Diaminopimelate <-> CO2 + L-Lysine | cytosol | 4.1.1.20 | 525338_._3_._peg_._2344 | -
UDP-N-acetylmuramoyl-L-alanyl-D-glutamate:(L)-meso-2,6-diaminoheptanedioate gamma-ligase (ADP-forming) | ATP + meso-2,6-Diaminopimelate + UDP-N-acetylmuramoyl-L-alanyl-D-glutamate -> ADP + Phosphate + H+ + UDP-N-acetylmuramoyl-L-alanyl-D-gamma-glutamyl-meso-2-6-diaminopimelate | cytosol | 6.3.2.13 | - | -
UDP-N-acetylmuramoyl-L-alanyl-D-glutamyl-meso-2,6-diaminoheptanedioate:D-alanyl-D-alanine ligase(ADP-forming) | ATP + Ala-Ala + UDP-N-acetylmuramoyl-L-alanyl-D-gamma-glutamyl-meso-2-6-diaminopimelate -> ADP + Phosphate + H+ + UDP-N-acetylmuramoyl-L-alanyl-D-glutamyl-6-carboxy-L-lysyl-D-alanyl- D-alanine | cytosol | 6.3.2.10, 6.3.2.15 | - | -
rxn03012 | L-2-Amino-6-oxopimelate -> H2O + H+ + tetrahydrodipicolinate | cytosol | 3.5.99.- | - | -
Acetyl-CoA:L-2,3,4,5-tetrahydrodipicolinate N2-acetyltransferase | H2O + Acetyl-CoA + tetrahydrodipicolinate <-> CoA + L-2-Acetamido-6-oxopimelate | cytosol | 2.3.1.89 | 525338_._3_._peg_._1216 | -

Subsystem: Lysine biosynthesis